One subsystem of EMBL GEMs Lactobacillus vaccinostercus DSM 20634, a genome-scale metabolic model of Lactobacillus vaccinostercus DSM 20634: 3 reactions and 3 genes.
The model file names no subsystems; reactions are grouped by the subsystem or pathway that their identifiers have in BiGG, VMH, KEGG or MetaCyc, so a group may be only a fragment of its pathway.

- ATP + Deoxyadenosine -> ADP + DAMP + H+ in the cytosol. Deoxyadenosine kinase (EC 2.7.1.76), encoded by WP_057781190.1.
- Guanosine + H2O -> Guanine + D-Ribose in the cytosol. Gnnuc (EC 3.2.2.8), encoded by WP_057777727.1.
- ATP + IDP -> ADP + ITP in the cytosol. Nucleoside diphosphate kinase  ATPIDP (EC 2.7.4.6), encoded by WP_057778903.1.

Genes: WP_057781190.1, WP_057777727.1, WP_057778903.1

Subsystem: Purine metabolism